One subsystem of 1232428.0 (lanl/friendlyNets), a genome-scale metabolic model of Megasphaera massiliensis: 4 reactions and 3 genes.
The model file names no subsystems; reactions are grouped by the subsystem or pathway that their identifiers have in BiGG, VMH, KEGG or MetaCyc, so a group may be only a fragment of its pathway.

1. nitrous-oxide:NAD+ oxidoreductase, EC 1.7.1.14
   2 NO + NADH + H+ <=> Nitrous oxide + H2O + NAD  (cytosol)
   Genes: UBS52798.1

2. carbonate hydro-lyase (carbon-dioxide-forming), EC 4.2.1.1
   H+ + H2CO3 <=> H2O + CO2  (cytosol)
   Genes: UBS52551.1

3. ammonia:NAD+ oxidoreductase, EC 1.7.1.10, 1.7.99.1
   H2O + NAD + NH3 <=> Hydroxylamine + NADH + 2 H+  (cytosol)
   Genes: UBS52664.1

4. carbamate hydro-lyase, EC 3.5.1.110, 4.2.1.104
   Carbamate + 2 H+ => CO2 + NH3  (cytosol)

Subsystem: Nitrogen metabolism